One subsystem of 2015_07_15_model (marichards/methanococcus), a genome-scale metabolic model of an organism or community that the file does not name: 8 reactions and 7 genes.

reaction | equation | compartment | EC | gene rule | PMID
Chorismate pyruvate-lyase (amino-accepting) | NH3 + Chorismate -> H + H2O + Pyruvate + Anthranilate | cytosol | 4.1.3.27 | mmp1006 and mmp1005 | -
N-(5-Phospho-D-ribosyl)anthranilate:pyrophosphate | PRPP + Anthranilate -> PPi + N-5-phosphoribosyl-anthranilate | cytosol | 2.4.2.18 | mmp1007 | -
N-(5-Phospho-beta-D-ribosyl)anthranilate ketol-isomerase | N-5-phosphoribosyl-anthranilate <-> 1-2-carboxyphenylamino-1-deoxyribulose_5-phosphate | cytosol | 5.3.1.24 | mmp1004 | -
1-(2-Carboxyphenylamino)-1-deoxy-D-ribulose-5-phosphate | H + 1-2-carboxyphenylamino-1-deoxyribulose_5-phosphate -> CO2 + H2O + Indoleglycerol_phosphate | cytosol | 4.1.1.48 | mmp1008 | -
(1S,2R)-1-C-(indol-3-yl)glycerol 3-phosphate | Indoleglycerol_phosphate <-> Glyceraldehyde3-phosphate + indol | cytosol | 4.1.2.8, 4.2.1.20 | mmp1002 and mmp1003 | -
L-Serine hydro-lyase (adding indoleglycerol-phosphate) | L-Serine + indol -> H2O + L-Tryptophan | cytosol | 4.2.1.20 | mmp1002 and mmp1003 | -
L-Serine hydro-lyase (adding indoleglycerol-phosphate) | L-Serine + Indoleglycerol_phosphate -> H2O + Glyceraldehyde3-phosphate + L-Tryptophan | cytosol | 4.2.1.20 | mmp1002 and mmp1003 | -
Chorismate pyruvate-lyase (amino-accepting) | L-Glutamine + Chorismate -> H + L-Glutamate + Pyruvate + Anthranilate | cytosol | 4.1.3.27 | mmp1006 and mmp1005 | -

Genes: mmp1002, mmp1003, mmp1008, mmp1006, mmp1005, mmp1004, mmp1007

Subsystem: Tryptophan Synthesis